192222.6 (emmamglass/ProbioticsAndWomensHealth): Glutathione metabolism
Organism: Campylobacter jejuni subsp. jejuni NCTC 11168 = ATCC 700819
6 reactions and 6 genes.
The model file names no subsystems; reactions are grouped by the subsystem or pathway that their identifiers have in BiGG, VMH, KEGG or MetaCyc, so a group may be only a fragment of its pathway.
The model names genes by KEGG entries, such as cje:Cj0929. These are probably homologs, not this organism's own genes.

- R-S-Cysteinylglycine + H2O <=> Glycine + R-S-Alanine in the cytosol. Cytosol Aminopeptidase (EC 3.4.11.1, 3.4.11.2, 3.4.11.23), encoded by cje:Cj0929 or cje:Cj0980 or dsf:UWK_00061.
- Cys-Gly + H2O <=> Glycine + L-Cysteine in the cytosol. L-cysteinylglycine dipeptidase (EC 3.4.11.1, 3.4.11.2, 3.4.11.23), encoded by cje:Cj0929 or cje:Cj0980 or dsf:UWK_00061.
- NADP + Isocitrate => NADPH + CO2 + 2-Oxoglutarate in the cytosol. Isocitrate Dehydrogenase (Nadp+) (EC 1.1.1.42), encoded by cje:Cj0531.
- 5-Oxoproline + 2 H2O + ATP <=> ADP + Phosphate + L-Glutamate + H+ in the cytosol. 5-OXOPROLINASE-(ATP-HYDROLYSING)-RXN (EC 3.5.2.9), encoded by pls:VT03_29825.
- GSH + ATP + Spermidine => Glutathionylspermidine + ADP + Phosphate + H+ in the cytosol. gamma-L-Glutamyl-L-cysteinyl-glycine:spermidine ligase (ADP-forming) (EC 6.3.1.8, 6.3.1.9), encoded by hpit:NCTC13334_00926.
- H2O + Glutathionylspermidine <=> GSH + Spermidine in the cytosol. gamma-L-Glutamyl-L-cysteinyl-glycine:spermidine amidase (EC 3.5.1.-, 3.5.1.78), encoded by hpit:NCTC13334_00926.